GCA_002222615.2 (dienerlab/2026_strain_course): NAD de novo biosynthesis IV (anaerobic)
Organism: an organism or community that the file does not name
6 reactions and 4 genes.

- ATP + Nicotinamide ribonucleotide <-> NAD + PPi in the cytosol. ATP:nicotinamide-nucleotide adenylyltransferase (EC 2.7.7.18), encoded by CP022412_2_3524.
- Iminoaspartate + Glycerone-phosphate -> 2 H2O + Phosphate + Quinolinate in the cytosol. glycerone phosphate:iminosuccinate alkyltransferase (cyclizing) (EC 2.5.1.72), encoded by CP022412_2_663.
- H+ + PRPP + Quinolinate -> CO2 + PPi + Nicotinate ribonucleotide in the cytosol. Nicotinate-nucleotide:pyrophosphate phosphoribosyltransferase (carboxylating) (EC 2.4.2.19), encoded by CP022412_2_3159.
- ATP + Nicotinate ribonucleotide <-> PPi + Deamido-NAD in the cytosol. ATP:nicotinamide-nucleotide adenylyltransferase (EC 2.7.7.18), encoded by CP022412_2_3524.
- ATP + NH3 + Deamido-NAD -> 2 H+ + NAD + AMP + PPi in the cytosol. deamido-NAD+:ammonia ligase (AMP-forming) (EC 6.3.5.1), encoded by CP022412_2_1948.
- H2O + ATP + L-Glutamine + Deamido-NAD -> 2 H+ + NAD + AMP + L-Glutamate + PPi in the cytosol. Deamido-NAD+:L-glutamine amido-ligase (AMP-forming) (EC 6.3.5.1), encoded by CP022412_2_1948.

Genes: CP022412_2_3524, CP022412_2_1948, CP022412_2_3159, CP022412_2_663